Methionine Metabolism in an organism or community that the file does not name
Subsystem of SRR9205864.asm1 (Gibbons-Lab/2021_microbiome_course_data), a genome-scale metabolic model of an organism or community that the file does not name. It holds 28 reactions and 24 genes.
The model file names no subsystems; reactions are grouped by the subsystem or pathway that their identifiers have in BiGG, VMH, KEGG or MetaCyc, so a group may be only a fragment of its pathway.

reaction | equation | compartment | EC | gene rule | PMID
Acireductone dioxygenase | 1,2-Dihydroxy-5-(methylthio)pent-1-en-3-one + O2 => 4-Methylthio-2-oxobutanoate + Formate + H+ | cytosol | 1.13.11.54 | - | -
Methionine transaminase | 4-Methylthio-2-oxobutanoate + L-Glutamate <=> 2-Oxoglutarate + H+ + L-Methionine | cytosol | 2.6.1.5, 2.6.1.57 | k141_3467_522 | -
Methionine adenosyltransferase | ATP + H2O + L-Methionine => S-Adenosyl-L-methionine + Phosphate + Diphosphate | cytosol | 2.5.1.6 | k141_3691_107 | -
Cytosine 5 methyltransferase | S-Adenosyl-L-methionine + Cytosine <=> 5-Methylcytosine + S-Adenosyl-L-homocysteine + H+ | cytosol | 2.1.1.37 | k141_2361_2 or k141_2361_4 | -
S-adenosylhomocysteine nucleosidase | S-Adenosyl-L-homocysteine + H2O => Adenine + S-Ribosyl-L-homocysteine | cytosol | 3.2.2.9 | k141_1335_3 or k141_2105_157 or k141_3691_366 | -
S-ribosylhomocysteine cleavage enzyme | S-Ribosyl-L-homocysteine => 4,5-dihydroxy-2,3-pentanedione + L-Homocysteine | cytosol | 4.4.1.21 | k141_3691_365 | -
Adenosylhomocysteinase | S-Adenosyl-L-homocysteine + H2O <=> Adenosine + L-Homocysteine | cytosol | 3.3.1.1 | k141_3691_366 | -
Cystathionine beta synthase | L-Homocysteine + L-Serine => L-Cystathionine + H2O | cytosol | 4.2.1.22 | k141_2363_1 or k141_3074_20 | -
Cystathionine g lyase | L-Cystathionine + H2O => 2-Oxobutanoate + L-Cysteine + Ammonium | cytosol | 4.4.1.1 | k141_2757_315 or k141_578_96 | -
Metb1 (rev) | O Acetyl L homoserine + L-Cysteine <=> Acetate + L-Cystathionine + H+ | cytosol | 2.5.1.48 | k141_2757_315 | -
HCYSS2 | Acetate + H+ + L-Homocysteine + Sulfite + Oxidized thioredoxin => O Acetyl L homoserine + Reduced thioredoxin + Thiosulfate | cytosol | - | k141_2757_315 | -
O acetylhomoserine  thiol  lyase | O Acetyl L homoserine + Methanethiol => Acetate + H+ + L-Methionine | cytosol | 2.5.1.49 | k141_2757_315 or (k141_3074_20 and k141_578_96) | -
Methionine g lyase | H2O + L-Methionine => 2-Oxobutanoate + Methanethiol + Ammonium | cytosol | 4.4.1.11 | k141_2757_315 | -
Methionine oxidation (spontaneous) | Hydrogen peroxide + L-Methionine => H2O + L-Methionine Sulfoxide | cytosol | - | none (spontaneous) | -
L-methionine-S-oxide reductase | L-Methionine Sulfoxide + Reduced thioredoxin => H2O + L-Methionine + Oxidized thioredoxin | cytosol | 1.8.4.13, 1.8.4.14 | k141_2289_20 or k141_2891_1 or k141_3145_200 or k141_333_108 or (k141_2253_2 and k141_2289_20) or (k141_2253_2 and k141_2922_225) or (k141_2253_2 and k141_333_108) or (k141_2289_20 and k141_2891_1) or (k141_2289_20 and k141_3145_200) or (k141_2891_1 and k141_2922_225) or (k141_2891_1 and k141_333_108) or (k141_3145_200 and k141_333_108) | -
Methionine oxidation 2 (spontaneous) | Hydrogen peroxide + L-Methionine => H2O + L-methionine-R-sulfoxide | cytosol | - | none (spontaneous) | -
L-methionine-R-sulfoxide reductase | L-methionine-R-sulfoxide + Reduced thioredoxin => H2O + L-Methionine + Oxidized thioredoxin | cytosol | 1.8.4.14 | k141_2289_20 or k141_2891_1 or k141_2922_225 or k141_333_108 or (k141_2253_2 and k141_2289_20) or (k141_2253_2 and k141_2922_225) or (k141_2253_2 and k141_333_108) or (k141_2289_20 and k141_2891_1) or (k141_2891_1 and k141_2922_225) or (k141_2891_1 and k141_333_108) | -
MS_1 | L-Homocysteine + 5 Methyltetrahydropteroyltri L glutamate C25H36N8O12 <=> Tetrahydropteroyltri L glutamate C24H34N8O12 + L-Methionine | cytosol | - | k141_1198_94 | -
O acetylhomoserine  thiol  lyase | O Acetyl L homoserine + Hydrogen sulfide => Acetate + H+ + L-Homocysteine | cytosol | 2.5.1.49 | k141_2757_315 or k141_578_96 | -
Homocysteine S-methyltransferase | S-Adenosyl-L-methionine + L-Homocysteine => S-Adenosyl-L-homocysteine + H+ + L-Methionine | cytosol | 2.1.1.10 | k141_2105_153 or k141_2757_85 | -
Methionine synthase | 5-Methyltetrahydrofolate + L-Homocysteine => H+ + L-Methionine + 5,6,7,8-Tetrahydrofolate | cytosol | 2.1.1.13 | k141_2757_85 | -
O succinylhomoserine lyase  H2S | Hydrogen sulfide + O-Succinyl-L-homoserine <=> L-Homocysteine + Succinate + H+ | cytosol | 2.5.1.-, 2.5.1.48 | k141_2757_315 | -
O-succinylhomoserine lyase (H2S) | Hydrogen sulfide + O-Succinyl-L-homoserine <=> H+ + L-Homocysteine + Succinate | cytosol | 2.5.1.-, 2.5.1.48 | k141_2757_315 | -
Cystathionine b-lyase | L-Cystathionine + H2O => L-Homocysteine + Ammonium + Pyruvate | cytosol | 4.4.1.8 | k141_2757_315 or k141_3145_142 or k141_3467_15 | -
O-succinylhomoserine lyase (L-cysteine) | L-Cysteine + O-Succinyl-L-homoserine => L-Cystathionine + H+ + Succinate | cytosol | 2.5.1.48 | k141_2757_315 or k141_578_96 | -
Homoserine O trans acetylase | Acetyl-CoA + L-Homoserine => O Acetyl L homoserine + CoA | cytosol | 2.3.1.31 | k141_2757_315 or k141_3145_175 | -
Homoserine O-succinyltransferase | L-Homoserine + Succinyl-CoA => CoA + O-Succinyl-L-homoserine | cytosol | 2.3.1.46 | k141_3145_175 | -
O succinylhomoserine lyase  elimination   reversible | H2O + O-Succinyl-L-homoserine => 2-Oxobutanoate + H+ + Ammonium + Succinate | cytosol | 2.5.1.48, 4.2.99.9 | k141_2757_315 | -